bin_145 (David-Lee86/min-com-choc): purine ribonucleosides degradation
Organism: an organism or community that the file does not name
6 reactions and 4 genes.

- adenosine + phosphate <-> adenine + α-D-ribose-1-phosphate in the cytosol. Adenosine:orthophosphate ribosyltransferase, encoded by (bin_145_contig26_52631_53350_+) or (bin_145_contig28_97988_98272_-).
- xanthosine + phosphate <-> xanthine + α-D-ribose-1-phosphate in the cytosol. Xanthosine:orthophosphate ribosyltransferase, encoded by (bin_145_contig28_97988_98272_-) or (bin_145_contig26_52631_53350_+).
- guanosine + phosphate <-> guanine + α-D-ribose-1-phosphate in the cytosol. guanosine:orthophosphate ribosyltransferase, encoded by (bin_145_contig26_52631_53350_+) or (bin_145_contig28_97988_98272_-).
- inosine + phosphate <-> hypoxanthine + α-D-ribose-1-phosphate in the cytosol. inosine:orthophosphate ribosyltransferase, encoded by (bin_145_contig26_52631_53350_+) or (bin_145_contig28_97988_98272_-).
- α-D-ribose-1-phosphate -> D-ribose 5-phosphate in the cytosol. D-Ribose 1,5-phosphomutase, encoded by (bin_145_contig26_51318_51752_+) or (bin_145_contig26_51734_52561_+).
- adenosine + H2O + H+ -> inosine + ammonium in the cytosol. Adenosine aminohydrolase, no gene assigned.